One subsystem of AGORA2 Pseudomonas aeruginosa 9BR, a genome-scale metabolic model of Pseudomonas aeruginosa 9BR, version 2.01: 4 reactions and 2 genes.
Reactions are grouped by the subsystem they have in other AGORA2 strains.

1. Coniferyl aldehyde:NADP oxidoreductase
   Coniferaldehyde + H2O + NADP+ ⇌ Ferulate + 2 H+ + NADPH  (cytoplasm)
   Genes: WP_003095001.1 or GW5_RS0127270

2. Coniferyl aldehyde:NAD oxidoreductase
   Coniferaldehyde + H2O + NAD+ ⇌ Ferulate + 2 H+ + NADH  (cytoplasm)
   Genes: GW5_RS0127270 or WP_003095001.1

3. sinapoyl aldehyde:NADP oxidoreductase
   H2O + NADP+ + Sinapaldehyde ⇌ 2 H+ + NADPH + Sinapate  (cytoplasm)
   Genes: GW5_RS0127270 or WP_003095001.1

4. sinapoyl aldehyde:NAD oxidoreductase
   H2O + NAD+ + Sinapaldehyde ⇌ 2 H+ + NADH + Sinapate  (cytoplasm)
   Genes: GW5_RS0127270 or WP_003095001.1

Subsystem: Phenylpropanoid biosynthesis